PneurophiliaMK1 (maureencarey/paradigm), a genome-scale metabolic model of an organism or community that the file does not name: subsystems with one or two reactions
The model file names no subsystems; reactions are grouped by the subsystem or pathway that their identifiers have in BiGG, VMH, KEGG or MetaCyc, so a group may be only a fragment of its pathway.

- ATP + L-Glutamate + Ammonium → ADP + L-Glutamine + H+ + Phosphate in the cytosol. Glutamine synthetase (EC 6.3.1.2), encoded by M153_726000583-t31_1-p1.
- UDP-N-acetyl-D-galactosamine → Chitin monomer + H+ + UDP in the cytosol. Chitin synthase, encoded by M153_15700013990-t31_1-p1.
Subsystem: Glutamate metabolism

- ATP + D-Glycero-D-manno-heptose 1-phosphate + H+ → ADP-D-glycero-D-manno-heptose + Diphosphate in the cytosol. D-glycero-D-manno-hepose 1-phosphate adenyltransferase (EC 2.7.7.70), encoded by M153_2740000635-t31_1-p1.
- ATP + D-Glycero-D-manno-heptose 7-phosphate → ADP + D-Glycero-D-manno-heptose 1,7-bisphosphate + H+ in the cytosol. D-glycero-D-manno-heptose 7-phosphate kinase, encoded by M153_2740000635-t31_1-p1.
Subsystem: Lipopolysaccharide Biosynthesis / Recycling

- ATP + H2O + L-Methionine → S-Adenosyl-L-methionine + Phosphate + Diphosphate in the cytosol. Methionine adenosyltransferase (EC 2.5.1.6), encoded by M153_211000210-t31_1-p1 or M153_5740002994-t31_1-p1.
- S-Adenosyl-L-methionine + 2 3 Carboxy 3 aminopropyl L histidine → S-Adenosyl-L-homocysteine + 2 3 Carboxy 3 methylammonio propyl L histidine + H+ in the cytosol. Diphthine synthase (EC 2.1.1.98), encoded by M153_9400011546-t31_1-p1.
Subsystem: Methionine Metabolism

- ATP + H2O → ADP + H+ + Phosphate in the cytosol. Nucleoside-triphosphatase (ATP) (EC 3.6.4.11, 3.6.3.27, 3.6.4.2, 3.6.3.15, 3.6.4.4, 3.6.3.12, 3.6.3.20, 3.6.4.9, 3.6.3.25, 3.6.3.28, 3.6.3.22, 3.6.3.5, 3.6.3.37, 3.6.3.50, 3.6.3.51, 3.6.3.6, 3.6.3.7, 3.6.4.12, 3.6.3.46, 3.6.4.3, 3.6.4.6, 3.6.3.1, 3.6.3.9, 3.6.3.19, 3.6.3.39, 3.6.3.54, 3.6.4.10, 3.6.1.3, 3.6.4.8, 3.6.3.38, 3.6.3.26, 3.6.3.3, 3.6.3.2, 3.6.3.23, 3.6.3.21, 3.6.3.29, 3.6.3.42, 3.6.3.17, 3.6.3.40, 3.6.3.32, 3.6.3.43, 3.6.3.47, 3.6.3.30, 3.6.3.31, 3.6.3.44, 3.6.3.4, 3.6.1.8, 3.6.3.48, 3.6.3.53, 3.6.4.1, 3.6.3.8, 3.6.4.5, 3.6.3.18, 3.6.3.24, 3.6.1.5, 3.6.3.36, 3.6.3.14, 3.6.3.34, 3.6.3.41, 3.6.3.35, 3.6.4.7, 3.6.3.33, 3.6.3.52, 3.6.4.13, 3.6.3.10, 3.6.3.11, 3.6.3.16, 3.6.1.15, 3.6.3.49), encoded by M153_19600011630-t31_1-p1 or M153_213700093-t31_1-p1 or M153_35100001-t31_1-p1 or M153_3510005249-t31_1-p1 or M153_7950001396-t31_1-p1.
- ATP + H2O → ADP + H+ + Phosphate in the cytosol. ATP maintenance requirement (EC 3.6.4.11, 3.6.3.27, 3.6.4.2, 3.6.3.15, 3.6.4.4, 3.6.3.12, 3.6.3.20, 3.6.4.9, 3.6.3.25, 3.6.3.28, 3.6.3.22, 3.6.3.5, 3.6.3.37, 3.6.3.50, 3.6.3.51, 3.6.3.6, 3.6.3.7, 3.6.4.12, 3.6.3.46, 3.6.4.3, 3.6.4.6, 3.6.3.1, 3.6.3.9, 3.6.3.19, 3.6.3.39, 3.6.3.54, 3.6.4.10, 3.6.1.3, 3.6.4.8, 3.6.3.38, 3.6.3.26, 3.6.3.3, 3.6.3.2, 3.6.3.23, 3.6.3.21, 3.6.3.29, 3.6.3.42, 3.6.3.17, 3.6.3.40, 3.6.3.32, 3.6.3.43, 3.6.3.47, 3.6.3.30, 3.6.3.31, 3.6.3.44, 3.6.3.4, 3.6.1.8, 3.6.3.48, 3.6.3.53, 3.6.4.1, 3.6.3.8, 3.6.4.5, 3.6.3.18, 3.6.3.24, 3.6.1.5, 3.6.3.36, 3.6.3.14, 3.6.3.34, 3.6.3.41, 3.6.3.35, 3.6.4.7, 3.6.3.33, 3.6.3.52, 3.6.4.13, 3.6.3.10, 3.6.3.11, 3.6.3.16, 3.6.1.15, 3.6.3.49), no gene assigned.
Subsystem: Biomass and maintenance functions

- H2O + 5,10-Methenyltetrahydrofolate → 5-Formyltetrahydrofolate + H+ in the cytosol. Tetrahydrofolate aminomethyltransferase (EC 2.1.2.10), encoded by M153_3268000477-t31_1-p1.
Subsystem: Folate Metabolism

- Acetyl-CoA + D-Glucosamine 6-phosphate → N-Acetyl-D-glucosamine 6-phosphate + Coenzyme A + H+ in the cytosol. N acetylglucosamine 6 phosphate synthase (EC 2.3.1.4), encoded by M153_11090002604-t31_1-p1.
- N-Acetyl-D-glucosamine 6-phosphate → N-Acetyl-D-glucosamine 1-phosphate in the cytosol. Phosphoacetylglucosamine mutase (EC 5.4.2.3), encoded by M153_23090002134-t31_1-p1.
Subsystem: Aminosugars metabolism

- D Arabinose + Nicotinamide adenine dinucleotide phosphate → D Arabinono 1 4 lactone + H+ + Nicotinamide adenine dinucleotide phosphate - reduced in the cytosol. D arabinose 1 dehydrogenase  NADP (EC 1.1.1.117), encoded by M153_2100048694-t31_1-p1.
- D Arabinose + Nicotinamide adenine dinucleotide → D Arabinono 1 4 lactone + H+ + Nicotinamide adenine dinucleotide - reduced in the cytosol. ARAB1D1 (EC 1.1.1.116, 1.1.1.117), encoded by M153_2100048694-t31_1-p1.
Subsystem: Arabinose Metabolism

- H2O [cytosol] → H2O [compartment x]. H2O transport  peroxisomal, encoded by M153_9933000924-t31_1-p1.
Subsystem: Transport, Peroxisomal

- CTP + Glycerol 3-phosphate + H+ → CDPglycerol + Diphosphate in the cytosol. Glycerol-3-phosphate cytidylyltransferase (EC 2.7.7.39), encoded by M153_2740000635-t31_1-p1.
Subsystem: Teichoic acid biosynthesis

- Iron [extracellular space] → Iron [periplasm]. Iron transporter, encoded by M153_17680002173-t31_1-p1 or M153_544000377-t31_1-p1.
Subsystem: iron metabolism

- H+ + Lipoamide + Pyruvate → S-Acetyldihydrolipoamide + CO2 in the cytosol. Pyruvate dehydrogenase (lipoamide) (EC 1.2.4.1), encoded by M153_2350009583-t31_1-p1.
Subsystem: Gluconeogenesis

- CTP + H+ + Phosphatidic acid Hp specific → CDP-Diacylglycerol Hp specific + Diphosphate in the cytosol. DASYN HP (EC 2.7.7.41), encoded by M153_13780002107-t31_1-p1.
Subsystem: Glycerolipid Synthesis

- H2O [cytosol] → H2O [chloroplast]. H2O transport, chloroplast, encoded by M153_9933000924-t31_1-p1.
Subsystem: Transport, chloroplast

- H2O + Monoethylglycinexylidide → 2,6-Dimethylaniline + N-Ethylglycine + H+ in the extracellular space. Monoethylglycinexylidide amidohydrolase (EC 3.1.1.1), encoded by M153_13480000801-t31_1-p1.
- H2O + Lidocaine → 2,6-Dimethylaniline + N,N-Diethylglycine + H+ in the extracellular space. Lidocaine amidohydrolase (EC 3.1.1.1), encoded by M153_13480000801-t31_1-p1.
Subsystem: Drug metabolism - cytochrome P450

- 0.01 1 2 diacyl sn glycerol 3 phosphate + CTP + H+ → 0.01 CDPdiacylglycerol B subtilis + Diphosphate in the cytosol. Phosphatidate cytidylyltransferase, encoded by M153_13780002107-t31_1-p1.
Subsystem: Lipids

- Acetyl-CoA + ATP + Bicarbonate → ADP + H+ + Malonyl CoA C24H33N7O19P3S + Phosphate in the cytosol. Acetyl-CoA carboxylase (EC 6.4.1.2), encoded by M153_288920003-t31_1-p1 or M153_44890001475-t31_1-p1.
Subsystem: Membrane Lipid Metabolism

- ATP + L-Glutamine + H2O + UTP → ADP + CTP + L-Glutamate + 2 H+ + Phosphate in the cytosol. CTP synthase (glutamine) (EC 6.3.4.2), encoded by M153_2460003419-t31_1-p1.
- Alpha-D-Ribose 5-phosphate + Uracil → H2O + Pseudouridine 5 phosphate C9H11N2O9P in the cytosol. YUMP synthetase, encoded by M153_1893300083-t31_1-p1 or M153_25900011123-t31_1-p1 or M153_666000567-t31_1-p1.
Subsystem: Purine and Pyrimidine Biosynthesis

- 2 H+ + 2 Superoxide anion → Hydrogen peroxide + O2 in the cytosol. Superoxide dismutase (EC 1.15.1.1), encoded by M153_3200031050-t31_1-p1.
Subsystem: ROS Detoxification

- Hydrogen peroxide + Reduced thioredoxin → 2 H2O + Oxidized thioredoxin in the cytosol. Hydrogen peroxide reductase (thioredoxin) (EC 1.11.1.16), encoded by M153_54830001324-t31_1-p1.
Subsystem: Cofactor and Prosthetic Group Metabolism

- L-Arabinose + H+ + Nicotinamide adenine dinucleotide phosphate - reduced → L Arabinitol + Nicotinamide adenine dinucleotide phosphate in the cytosol. Arabinose reductase (EC 1.1.1.2, 1.1.1.21), encoded by M153_2100048694-t31_1-p1.
Subsystem: Pentose and glucuronate interconversions

- 2 5 diamino 6 ribitylamino 4 3H pyrimidinone 5 phosphate + H2O + H+ → 5-Amino-6-(5'-phosphoribitylamino)uracil + Ammonium in the cytosol. 2 5 diamino 6 ribitylamino 4 3H  pyrimidinone 5  phosphate deaminase, encoded by M153_1960007616-t31_1-p1.
Subsystem: Riboflavin metabolism

- H2O [cytosol] → H2O [mitochondrion]. H2O transport  mitochondrial, encoded by M153_9933000924-t31_1-p1 (can also be spontaneous).
Subsystem: Transport, Mitochondrial

- ATP + H+ + Sulfate → Adenosine 5'-phosphosulfate + Diphosphate in the cytosol. Sulfate adenylyltransferase (EC 2.7.7.4), encoded by M153_7190003529-t31_1-p1.
Subsystem: Nucleotides

- H+ + Nicotinamide adenine dinucleotide phosphate - reduced + D-Xylose → Nicotinamide adenine dinucleotide phosphate + Xylitol in the cytosol. Xylose reductase (EC 1.1.1.21, 1.1.1.307), encoded by M153_2100048694-t31_1-p1.
Subsystem: Xylose Metabolism

- ATP + Coenzyme A + Propionate (n-C3:0) → AMP + Propanoyl-CoA + Diphosphate in the cytosol. Acetyl-CoA synthase (propionate) (EC 6.2.1.17), encoded by M153_236710001-t31_1-p1.
- ATP + Bicarbonate + Propanoyl-CoA → ADP + H+ + (S)-Methylmalonyl-CoA + Phosphate in the cytosol. Propionyl-CoA carboxylase (EC 6.4.1.3), encoded by M153_44890001475-t31_1-p1.
Subsystem: Propanoate metabolism

- L-Aspartate + ATP + TRNA Asn C10H17O10PR2 → AMP + L-Aspartyl-tRNA(Asn) + Diphosphate in the cytosol. Aspartyl-tRNA synthetase (Asn) (EC 6.1.1.23, 6.1.1.12), encoded by M153_9400015697-t31_1-p1.
Subsystem: tRNA Metabolism

- Beta-D-Fructose 6-phosphate + L-Glutamine → D-Glucosamine 6-phosphate + L-Glutamate in the cytosol. L-glutamine:D-fructose-6-phosphate isomerase (deaminating) (EC 2.6.1.16), encoded by M153_4970005531-t31_1-p1.
Subsystem: Amino sugar and nucleotide sugar metabolism

- L-Arabinose + H+ + Nicotinamide adenine dinucleotide phosphate - reduced → L Arabinitol + Nicotinamide adenine dinucleotide phosphate in the cytosol. Arabinose reductase (EC 1.1.1.2, 1.1.1.21), encoded by M153_2100048694-t31_1-p1.
Subsystem: Carbohydrates and related molecules

- L-Allo-threonine + Nicotinamide adenine dinucleotide phosphate → L-2-Amino-3-oxobutanoate + H+ + Nicotinamide adenine dinucleotide phosphate - reduced in the cytosol. L-allo-threonine dehydrogenase (EC 1.1.1.381), encoded by M153_8950002643-t31_1-p1.
Subsystem: Threonine and Lysine Metabolism

- 2 methylbutyraldehyde + H+ + Nicotinamide adenine dinucleotide phosphate - reduced → 2 methyl 1 butanol + Nicotinamide adenine dinucleotide phosphate in the cytosol. Aldehyde dehydrogenase  2 methylbutanol  NADP (EC 1.1.1.2, 1.1.1.21), encoded by M153_2100048694-t31_1-p1.
Subsystem: Complex Alcohol Metabolism

- ATP + D-Glucose → ADP + Beta D glucose 6 phosphate + H+ in the cytosol. Glucokinase (EC 2.7.1.2), encoded by M153_2710002389-t31_1-p1.
Subsystem: GlycolysisGluconeogenesis

- ATP + Bicarbonate + Pyruvate → ADP + H+ + Oxaloacetate + Phosphate in the cytosol. Pyruvate carboxylase (EC 6.4.1.1), encoded by M153_44890001475-t31_1-p1.
Subsystem: TCA cycle

- H+ + Palmitoyl-CoA (n-C16:0CoA) + L-Serine → 3 Dehydrosphinganine + CO2 + Coenzyme A in the cytosol. Serine C palmitoyltransferase (EC 2.3.1.50), encoded by (M153_4900002287-t31_1-p1 and M153_880007894-t31_1-p1) or M153_4900002287-t31_1-p1.
Subsystem: Sphingolipid metabolism

- CTP + H+ + 0.02 Phosphatidate (Saureus) → 0.02 CDPdiacylglycerol (Saureus) + Diphosphate in the cytosol. CDP-Diacylglycerol synthetase (Saureus), encoded by M153_13780002107-t31_1-p1.
Subsystem: Lipid & Cell Wall Metabolism

- 4-Hydroxybenzoate + All-trans-Octaprenyl diphosphate (5 repeating units) → 3 Hexaprenyl 4 hydroxybenzoate + Diphosphate in the cytosol. HBZOPT6, encoded by M153_110001842-t31_1-p1 or M153_66960001119-t31_1-p1.
Subsystem: Quinone Biosynthesis

- 2-Oxobutanoate + Coenzyme A + Nicotinamide adenine dinucleotide → CO2 + Nicotinamide adenine dinucleotide - reduced + Propanoyl-CoA in the cytosol. 2-Oxobutanoate dehydrogenase, cytosolic, encoded by M153_1780006516-t31_1-p1 and M153_2350009583-t31_1-p1.
Subsystem: Glycine, serine and threonine metabolism

- Nitrate + Reduced thioredoxin → H2O + Nitrite + Oxidized thioredoxin in the cytosol. NTRARz, encoded by M153_54830001324-t31_1-p1.
Subsystem: Nitrite metabolism

- Folate + H+ + Nicotinamide adenine dinucleotide phosphate - reduced → 7,8-Dihydrofolate + Nicotinamide adenine dinucleotide phosphate in the cytosol. Folate reductase (EC 1.5.1.3), encoded by M153_4900005145-t31_1-p1.
- 7,8-Dihydrofolate + H+ + Nicotinamide adenine dinucleotide - reduced → Nicotinamide adenine dinucleotide + 5,6,7,8-Tetrahydrofolate in the cytosol. Dihydrofolate reductase (NAD+) (EC 1.5.1.3), encoded by M153_4900005145-t31_1-p1.
Subsystem: One carbon pool by folate

- H2O + L-Prolinylglycine → Glycine + L-Proline in the cytosol. Aminopeptidase (pro-gly), encoded by M153_2650005012-t31_1-p1 or M153_4610006319-t31_1-p1.
Subsystem: Arginine and proline metabolism

- H2O + Diphosphate → H+ + 2 Phosphate in the cytosol. Inorganic diphosphatase (EC 3.6.1.1), encoded by M153_3860006633-t31_1-p1.
- ATP + Oxaloacetate → ADP + CO2 + Phosphoenolpyruvate in the cytosol. Phosphoenolpyruvate carboxykinase (EC 4.1.1.49), no gene assigned.
Subsystem: Anaplerotic Reactions

- 2 H+ + Alpha-D-Ribose 5-phosphate + Uracil → H2O + Pseudouridine 5 phosphate C9H11N2O9P in the cytosol. Pseudouridylate synthase, encoded by M153_1960007616-t31_1-p1.
Subsystem: Translation

- Flavin adenine dinucleotide oxidized + Glycerol 3-phosphate → Dihydroxyacetone phosphate + Flavin adenine dinucleotide reduced in the cytosol. Glycerol-3-phosphate dehydrogenase (FAD) (EC 1.1.99.5, 1.1.5.3), encoded by M153_2299000267-t31_1-p1.
Subsystem: Central Metabolism

- H2O [cytosol] → H2O [compartment f]. H2O periplasm transport, encoded by M153_9933000924-t31_1-p1.
Subsystem: Transport, flagella

- Dolichol phosphate C15H27O4P + GDP-D-mannose → Dolichyl phosphate D mannose + GDP in the cytosol. Dolichyl-phosphate beta-D-mannosyltransferase, encoded by M153_210007846-t31_1-p1.
Subsystem: N-Glycan biosynthesis

- R Acetoin + Coenzyme A + Nicotinamide adenine dinucleotide → Acetaldehyde + Acetyl-CoA + H+ + Nicotinamide adenine dinucleotide - reduced in the cytosol. Acetoin dehydrogenase, encoded by M153_1780006516-t31_1-p1 or M153_2500027507-t31_1-p1.
Subsystem: Alternate Carbon, Butanediol Metabolism

- ATP [cytosol] + H2O [cytosol] + Sucrose [extracellular space] → ADP [cytosol] + H+ [cytosol] + Phosphate [cytosol] + Sucrose [cytosol]. Sucrose transport in via ABC transport, no gene assigned.
Subsystem: SUC transport

- H+ + Pyruvate + Thiamine diphosphate → 2-(alpha-Hydroxyethyl)thiamine diphosphate + CO2 in the cytosol. Acetolactate synthase (step 1), no gene assigned.
Subsystem: Glycolysis/Gluconeogensis/Butanoate metabolism

- 2 H+ [cytosol] + Menaquinol 8 [cytosol] + 0.5 O2 [cytosol] → H2O [cytosol] + 2 H+ [extracellular space] + Menaquinone 8 [cytosol]. CYTBD2, no gene assigned.
Subsystem: Redox Metabolism

- 6 Reduced ferredoxin + Selenite → 6 Oxidized ferredoxin + 3 H2O + 6 H+ + Selenide in the cytosol. Selenite:ferredoxin oxidoreductase, cytosol (EC 1.8.7.1), no gene assigned.
Subsystem: Selenoamino acid metabolism

- 2 Reduced ferredoxin → 2 Oxidized ferredoxin + Hydrogen + 2 H+ in the cytosol. (FeFe)-hydrogenase, cytoplasm (EC 1.12.7.2, 1.12.99.-), no gene assigned.
Subsystem: Pyruvate metabolism;Glyoxylate metabolism

- Reduced glutathione + H2O → Cys Gly + L-Glutamate in the extracellular space. Gamma glutamyltransferase (EC 3.4.19.13), no gene assigned.
Subsystem: Amino acids and related molecules

- Acetyl phosphate + H2O → Acetate + H+ + Phosphate in the cytosol. Acylphosphatase (2) (EC 3.6.1.7), no gene assigned.
Subsystem: Pyruvate Met

- Chorismate + Ammonium → Anthranilate + H2O + H+ + Pyruvate in the cytosol. Anthranilate synthase 2 (EC 4.1.3.27), no gene assigned.
Subsystem: Phenylalanine, tyrosine and tryptophan biosynthesis

- Sodium [extracellular space] + Phosphate [extracellular space] → Sodium [cytosol] + Phosphate [cytosol]. Major Facilitator(MFS) TCDB:2.A.1.14.6, no gene assigned.
- Sodium [cytosol] + Sulfite [cytosol] → Sodium [extracellular space] + Sulfite [extracellular space]. HMR 3951, no gene assigned.
Subsystem: Secondary transporters

- 3 H2O + Hydrogen sulfide + 3 Nicotinamide adenine dinucleotide phosphate → 4 H+ + 3 Nicotinamide adenine dinucleotide phosphate - reduced + Sulfite in the cytosol. Sulfite reductase  NADPH2 (EC 1.8.1.2), no gene assigned.
Subsystem: Phosphate and sulfur

- Coenzyme A + Malonate semialdehyde + Nicotinamide adenine dinucleotide → Acetyl-CoA + CO2 + Nicotinamide adenine dinucleotide - reduced in the cytosol. Methylmalonate-semialdehyde dehydrogenase (malonic semialdehyde) (EC 1.2.1.18, 1.2.1.27), no gene assigned.
Subsystem: Inositol Metabolism

- H2O + O2 + Pyridoxamine → Hydrogen peroxide + Ammonium + Pyridoxal in the cytosol. Pyridoxamine:oxygen oxidoreductase (deaminating) (EC 1.4.3.5), no gene assigned.
Subsystem: Vitamin B6 metabolism

- Glycerol 3-phosphate + Tetradecanoyl-CoA (n-C14:0CoA) → 1-tetradecanoyl-sn-glycerol 3-phosphate + Coenzyme A in the cytosol. Glycerol-3-phosphate: acyl-coa acyltransferase C14:0 (EC 2.3.1.15), no gene assigned.
Subsystem: Lipid Metabolism

- 2 H2O + Ammonium + 0.5 O2 + Pyridoxal → 2 Hydrogen peroxide + Pyridoxamine in the cytosol. Pyridoxal oxidase (EC 1.4.3.5), no gene assigned.
Subsystem: Pyridoxine Metabolism

- ATP + Alpha-D-Ribose 5-phosphate → AMP + H+ + 5-Phospho-alpha-D-ribose 1-diphosphate in the cytosol. Phosphoribosylpyrophosphate synthetase (EC 2.7.6.1), no gene assigned.
Subsystem: Histidine metabolism

- Glycine + H2O + Nicotinamide adenine dinucleotide → Glyoxylate + H+ + Nicotinamide adenine dinucleotide - reduced + Ammonium in the cytosol. Gylcine dehydrogenase (deamidating), no gene assigned.
Subsystem: Photorespiration/Glyoxylate Degredation

- Nicotinamide adenine dinucleotide + D-erythro-3-Methylmalate → 2-Oxobutanoate + CO2 + Nicotinamide adenine dinucleotide - reduced in the cytosol. D-erythro-3-methylmalate: NAD oxidoreductase, no gene assigned.
Subsystem: Amino acid metabolism: Valine, Leucine and Isoleucine biosynthesis

- CO2 + H2O → H+ + Bicarbonate in the cytosol. HCO3 equilibration reaction (EC 4.2.1.1), no gene assigned.
Subsystem: Butanoate metabolism

- ATP + (R)-Glycerate → 3-Phospho-D-glycerate + ADP + H+ in the cytosol. Glycerate kinase (EC 2.7.1.31), no gene assigned.
- 2 Glyoxylate + H+ → 2-Hydroxy-3-oxopropanoate + CO2 in the cytosol. Glyoxalate carboligase (EC 4.1.1.47), no gene assigned.
Subsystem: Glyoxylate Metabolism

- D-Fructose 6-phosphate + Phosphate → Acetyl phosphate + D-Erythrose 4-phosphate + H2O in the cytosol. Phosphoketolase (fructose-6-phosphate utilizing), no gene assigned.
Subsystem: Calvin cycle/Pentose phosphate pathway

- 2-Hydroxy-3-oxopropanoate + H+ + Nicotinamide adenine dinucleotide phosphate - reduced → (R)-Glycerate + Nicotinamide adenine dinucleotide phosphate in the cytosol. Tartronate semialdehyde reductase (NADP), no gene assigned.
Subsystem: Glyoxylate and dicarboxylate metabolism